One subsystem of Path2Models BMID000000140724, a genome-scale metabolic model of Bacillus amyloliquefaciens subsp. plantarum CAU B946: 1 reaction and 1 gene.
The model assigns no subsystems; reactions are grouped by the KEGG pathway of their KEGG reaction, so a group may be only a fragment of its pathway. Arrows are two-way because the pipeline did not curate directions.

1. acetyl-CoA:demethylphosphinothricin N-acetyltransferase, EC 2.3.1.-
   H(+) + CoA + N-acetyl demethylphosphinothricin <=> acetyl-CoA(4-) + demethyl-phosphinothricin  (intracellular)
   Genes: BACAU_3406

Subsystem: Phosphonate and phosphinate metabolism